Pathway: Degradation of aromatic compounds - Actinobacillus equuli subsp. equuli
KEGG pathway aeu01220
Organism: Actinobacillus equuli subsp. equuli (Prokaryotes > Bacteria > other Gammaproteobacteria > Actinobacillus)
Derived from the reference map by orthology, which does not show that the pathway is active here.
Class: Pathway map

Microorganisms are known to be capable of degrading diverse chemical substances including man-made chemicals in the environment that are mostly aromatic compounds. This diagram illustrates combination patterns of reaction modules for biodegradation of aromatic compounds, consisting of three main types of ring dihydroxylation modules, followed by meta- or ortho-cleavage modules, together with an optional preprocessing module for converting methyl group to carboxyl group on the aromatic ring.

Reactions:
- 2-Hydroxymuconate <=> gamma-Oxalocrotonate (R03966, EC 5.3.2.6). Catalysed by 4-oxalocrotonate tautomerase: ACEE_10045.
- Acetaldehyde => Acetyl-CoA. Acetaldehyde + CoA + NAD+ <=> Acetyl-CoA + NADH + H+ (R00228, EC 1.2.1.10). Catalysed by acetaldehyde dehydrogenase / alcohol dehydrogenase: ACEE_01480.
- 2-Hydroxy-5-methyl-cis,cis-muconate <=> 2-Oxo-5-methyl-cis-muconate (R05389, EC 5.3.2.6). Catalysed by 4-oxalocrotonate tautomerase: ACEE_10045.
- Phenol => 4-Hydroxybenzoate. 4-Hydroxybenzoate <=> Phenol + CO2 (R01238, EC 4.1.1.61). Catalysed by flavin prenyltransferase: ACEE_03390.
- 4-Hydroxyphenylacetate => 3,4-Dihydroxyphenylacetate. 4-Hydroxyphenylacetate + Oxygen + NADH + H+ <=> 3,4-Dihydroxyphenylacetate + NAD+ + H2O (R02698, EC 1.14.14.9). Catalysed by flavin reductase (NADH): hpaC (ACEE_11280).
- 1-Hydroxymethylnaphthalene => 1-Naphthaldehyde. 1-Hydroxymethylnaphthalene + NAD+ <=> 1-Naphthaldehyde + NADH + H+ (R06917, EC 1.1.1.1). Catalysed by S-(hydroxymethyl)glutathione dehydrogenase / alcohol dehydrogenase: ACEE_11055; acetaldehyde dehydrogenase / alcohol dehydrogenase: ACEE_01480.
- (2-Naphthyl)methanol => 2-Naphthaldehyde. (2-Naphthyl)methanol + NAD+ <=> 2-Naphthaldehyde + NADH + H+ (R06927, EC 1.1.1.1). Catalysed by S-(hydroxymethyl)glutathione dehydrogenase / alcohol dehydrogenase: ACEE_11055; acetaldehyde dehydrogenase / alcohol dehydrogenase: ACEE_01480.
